# Cardiolipin Biosynthesis CL(a-13:0/i-18:0/a-21:0/i-18:0) (SMP0047275, PW048181)

Organism: Homo sapiens
Category: Disease

## Summary
Cardiolipin (CL) is an important component of the inner mitochondrial membrane where it constitutes about 20% of the total lipid composition. It is essential for the optimal function of numerous enzymes that are involved in mitochondrial energy metabolism. (Wikipedia) Cardiolipin biosynthesis occurs mainly in the mitochondria, but there also exists an alternative synthesis route for CDP-diacylglycerol that takes place in the endoplasmic reticulum. This second route may supplement this pathway. All membrane-localized enzymes are coloured dark green in the image. First, dihydroxyacetone phosphate (or glycerone phosphate) from glycolysis is used by the cytosolic enzyme glycerol-3-phosphate dehydrogenase [NAD(+)] to synthesize sn-glycerol 3-phosphate. Second, the mitochondrial outer membrane enzyme glycerol-3-phosphate acyltransferase esterifies an acyl-group to the sn-1 position of sn-glycerol 3-phosphate to form 1-acyl-sn-glycerol 3-phosphate (lysophosphatidic acid or LPA). Third, the enzyme 1-acyl-sn-glycerol-3-phosphate acyltransferase converts LPA into phosphatidic acid (PA or 1,2-diacyl-sn-glycerol 3-phosphate) by esterifying an acyl-group to the sn-2 position of the glycerol backbone. PA is then transferred to the inner mitochondrial membrane to continue cardiolipin synthesis. Fourth, magnesium-dependent phosphatidate cytidylyltransferase catalyzes the conversion of PA into CDP-diacylglycerol. Fifth, CDP-diacylglycerol--glycerol-3-phosphate 3-phosphatidyltransferase synthesizes phosphatidylglycerophosphate (PGP). Sixth, phosphatidylglycerophosphatase and protein-tyrosine phosphatase dephosphorylates PGP to form phosphatidylglycerol (PG). Last, cardiolipin synthase catalyzes the synthesis of cardiolipin by transferring a phosphatidyl group from a second CDP-diacylglycerol to PG. It requires a divalent metal cation cofactor. Newly synthesized cardiolipins undergo remodeling, a process carried out by the enzyme tafazzin. A mutated tafazzin gene disrupts this post-synthetic remodeling and causes Barth syndrome (BTHS), an X-linked human disease (PMID: 16973164). BTHS patients seem to lack acyl specificity and consequently, many potential cardiolipin species can exist (PMID: 16226238).

## Proteins
Phosphatidate cytidylyltransferase 2 (CDS2, O95674); Cardiolipin synthase (CRLS1, Q9UJA2); CDP-diacylglycerol--glycerol-3-phosphate 3-phosphatidyltransferase, mitochondrial (PGS1, Q32NB8); Glycerol-3-phosphate acyltransferase 1, mitochondrial (GPAM, Q9HCL2); Glycerol-3-phosphate dehydrogenase [NAD(+)], cytoplasmic (GPD1, P21695); Phosphatidylglycerophosphatase and protein-tyrosine phosphatase 1 (PTPMT1, Q8WUK0); 1-acyl-sn-glycerol-3-phosphate acyltransferase epsilon (AGPAT5, Q9NUQ2)

## Metabolites
Anteisotridecanoyl-CoA; CDP-DG(a-13:0/i-18:0); CDP-DG(a-21:0/i-18:0); CL(a-13:0/i-18:0/a-21:0/i-18:0); Coenzyme A; Cytidine monophosphate; Cytidine triphosphate; Dihydroxyacetone phosphate; Glycerol 3-phosphate; Hydrogen Ion; Isooctadecanoyl-CoA; LPA(a-13:0/0:0); NAD; NADH; PA(a-13:0/i-18:0); PG(a-13:0/i-18:0); PGP(a-13:0/i-18:0); Phosphate; Pyrophosphate; Water

## Reactions
1. NADH + Dihydroxyacetone phosphate + Hydrogen Ion => NAD + Glycerol 3-phosphate; enzyme: Glycerol-3-phosphate dehydrogenase [NAD(+)], cytoplasmic (GPD1)
2. Anteisotridecanoyl-CoA + Glycerol 3-phosphate => Coenzyme A + LPA(a-13:0/0:0); enzyme: Glycerol-3-phosphate acyltransferase 1, mitochondrial (GPAM)
3. Isooctadecanoyl-CoA + LPA(a-13:0/0:0) => Coenzyme A + PA(a-13:0/i-18:0); enzyme: 1-acyl-sn-glycerol-3-phosphate acyltransferase epsilon (AGPAT5)
4. Cytidine triphosphate + PA(a-13:0/i-18:0) => CDP-DG(a-13:0/i-18:0) + Pyrophosphate; enzyme: Phosphatidate cytidylyltransferase 2 (CDS2); EC 2.7.7.41
5. CDP-DG(a-13:0/i-18:0) + Glycerol 3-phosphate => Cytidine monophosphate + PGP(a-13:0/i-18:0); enzyme: CDP-diacylglycerol--glycerol-3-phosphate 3-phosphatidyltransferase, mitochondrial (PGS1); EC 2.7.8.5
6. Water + PGP(a-13:0/i-18:0) => PG(a-13:0/i-18:0) + Phosphate; enzyme: Phosphatidylglycerophosphatase and protein-tyrosine phosphatase 1 (PTPMT1)
7. PG(a-13:0/i-18:0) + CDP-DG(a-21:0/i-18:0) => Cytidine monophosphate + CL(a-13:0/i-18:0/a-21:0/i-18:0); enzyme: Cardiolipin synthase (CRLS1)

## Linked pathways
Glycolysis via Dihydroxyacetone phosphate

## References
PMID 16678169, PMID 21173190, PMID 22409430, PMID 18238778, PMID 16460752, PMID 24549054, PMID 7772607, PMID 14702039, PMID 17974005